Bacterial secretion system - Sulfurospirillum diekertiae ACSTCE
KEGG pathway sult03070
Organism: Sulfurospirillum diekertiae ACSTCE (Prokaryotes > Bacteria > Campylobacterota > Sulfurospirillum)
Genes are placed on KEGG's reference pathway by orthology. The organism may not use every step.
Only part of this genome's gene assignments is listed here.
Class: Environmental Information Processing > Membrane transport

## Genes
  mshL (FA592_13650): general secretion pathway protein D [K02453]
  tadA (FA592_13635): general secretion pathway protein E [K02454; EC 7.4.2.8]
  secA (FA592_01260): preprotein translocase subunit SecA [K03070; EC 7.4.2.8]
  secD (FA592_02530): preprotein translocase subunit SecD [K03072]
  secE (FA592_09225): preprotein translocase subunit SecE [K03073]
  secF (FA592_02525): preprotein translocase subunit SecF [K03074]
  secG (FA592_07125): preprotein translocase subunit SecG [K03075]
  secY (FA592_04785): preprotein translocase subunit SecY [K03076]
  ffh (FA592_02690): signal recognition particle protein [K03106; EC 3.6.5.4]
  ftsY (FA592_12070): signal recognition particle-docking protein FtsY [K03110]
  tatA (FA592_09645): sec-independent protein translocase protein TatA [K03116]
  tatB (FA592_01670): sec-independent protein translocase protein TatB [K03117]
  tatC (FA592_01675): sec-independent protein translocase protein TatC [K03118]
  yajC (FA592_02535): preprotein translocase subunit YajC [K03210]
  yidC (FA592_01290): membrane protein insertase YidC [K03217]
